One subsystem of SRR9221937.asm1 (Gibbons-Lab/2021_microbiome_course_data), a genome-scale metabolic model of an organism or community that the file does not name: 8 reactions and 2 genes.
The model file names no subsystems; reactions are grouped by the subsystem or pathway that their identifiers have in BiGG, VMH, KEGG or MetaCyc, so a group may be only a fragment of its pathway.

1. NADH hydratase
   H2O + NADH → (R)-NADHX  (cytosol)
   Genes: k141_94_8 (can also be spontaneous)

2. NADHX epimerase
   Adenosine 5'-(3-{5-[(2S)-5-carbamoyl-2-hydroxy-3,4-dihydropyridin-1-yl]-5-deoxy-?-D-ribofuranosyl} dihydrogen diphosphate) ⇌ (R)-NADHX  (cytosol)
   Genes: k141_145_9

3. NADH hydratase
   H2O + NADH → Adenosine 5'-(3-{5-[(2S)-5-carbamoyl-2-hydroxy-3,4-dihydropyridin-1-yl]-5-deoxy-?-D-ribofuranosyl} dihydrogen diphosphate)  (cytosol)
   Genes: k141_94_8 (can also be spontaneous)

4. NADHX dehydratase
   ADP + Adenosine 5'-(3-{5-[(2S)-5-carbamoyl-2-hydroxy-3,4-dihydropyridin-1-yl]-5-deoxy-?-D-ribofuranosyl} dihydrogen diphosphate) → AMP + H+ + NADH + Phosphate  (cytosol)
   Genes: k141_145_9

5. NADPH hydratase
   H2O + NADPH → (R)-NADPHX  (cytosol)
   Genes: k141_94_8 (can also be spontaneous)

6. NADPHX epimerase
   (R)-NADPHX ⇌ (S)-NADPHX  (cytosol)
   Genes: k141_145_9

7. NADPHX dehydratase
   ADP + (S)-NADPHX → AMP + H+ + NADPH + Phosphate  (cytosol)
   Genes: k141_145_9

8. NADPH hydratase
   H2O + NADPH → (S)-NADPHX  (cytosol)
   Genes: k141_94_8 (can also be spontaneous)

Genes: k141_94_8, k141_145_9

Subsystem: Metabolite Repair